Pathway: alpha-Linolenic acid metabolism - Xanthomonas citri pv. fuscans
KEGG pathway xfu00592
Organism: Xanthomonas citri pv. fuscans (Prokaryotes > Bacteria > other Gammaproteobacteria > Xanthomonas)
Projected from a reference pathway through KEGG orthologs, so not all of it need apply to this organism.
Class: Metabolism > Lipid metabolism

## Reactions
3-Oxo-OPC8-CoA => OPC6-CoA. OPC6-CoA + Acetyl-CoA <=> CoA + 3-Oxo-OPC8-CoA (R07891, EC 2.3.1.16). Catalysed by acetyl-CoA acyltransferase: fadA (XFF4834R_chr21150).
3-Oxo-OPC6-CoA => OPC4-CoA. OPC4-CoA + Acetyl-CoA <=> CoA + 3-Oxo-OPC6-CoA (R07895, EC 2.3.1.16). Catalysed by acetyl-CoA acyltransferase: fadA.
3-Oxo-OPC4-CoA => (+)-7-Isojasmonic acid CoA. (+)-7-Isojasmonic acid CoA + Acetyl-CoA <=> CoA + 3-Oxo-OPC4-CoA (R07899, EC 2.3.1.16). Catalysed by acetyl-CoA acyltransferase: fadA.
Phosphatidylcholine => (9Z,12Z,15Z)-Octadecatrienoic acid. Phosphatidylcholine + H2O <=> 1-Acyl-sn-glycero-3-phosphocholine + (9Z,12Z,15Z)-Octadecatrienoic acid (R07859, EC 3.1.1.4). Catalysed by phospholipase A1/A2: pldA (XFF4834R_chr30350).
Phosphatidylcholine => (9Z,12Z,15Z)-Octadecatrienoic acid. Phosphatidylcholine + H2O <=> 2-Acyl-sn-glycero-3-phosphocholine + (9Z,12Z,15Z)-Octadecatrienoic acid (R07860, EC 3.1.1.32). Catalysed by phospholipase A1/A2: pldA.
